Organism: Rattus norvegicus
Category: Metabolic

Description:
A triglyceride (TG, triacylglycerol, TAG, or triacylglyceride) is an ester derived from glycerol and three fatty acids. Triglycerides are the main constituents of body fat in humans and other animals, as well as vegetable fat. They are also present in the blood to enable the bidirectional transference of adipose fat and blood glucose from the liver, and are a major component of human skin oils (Wikipedia). De novo biosynthesis of triglycerides is also known as the phosphatidic acid pathway, and it is mainly associated with the liver and adipose tissue. All membrane-localized enzymes are coloured dark green in the image. First, dihydroxyacetone phosphate (or glycerone phosphate) from glycolysis is used by the cytosolic enzyme glycerol-3-phosphate dehydrogenase [NAD(+)] to synthesize sn-glycerol 3-phosphate. Second, the mitochondrial outer membrane enzyme glycerol-3-phosphate acyltransferase esterifies an acyl-group to the sn-1 position of sn-glycerol 3-phosphate to form 1-acyl-sn-glycerol 3-phosphate (lysophosphatidic acid or LPA). The next three steps are localized to the endoplasmic reticulum membrane. The enzyme 1-acyl-sn-glycerol-3-phosphate acyltransferase converts LPA into phosphatidic acid (1,2-diacyl-sn-glycerol 3-phosphate) by esterifying an acyl-group to the sn-2 position of the glycerol backbone. Next, magnesium-dependent phosphatidate phosphatase catalyzes the conversion of phosphatidic acid into diacylglycerol. Last, the enzyme diacylglycerol O-acyltransferase synthesizes triacylglycerol from diacylglycerol and a fatty acyl-CoA.

Reactions:
1. NADH + Dihydroxyacetone phosphate + Hydrogen Ion => NAD + Glycerol 3-phosphate; catalysed by Glycerol-3-phosphate dehydrogenase [NAD(+)], cytoplasmic (Gpd1l)
2. Eicosanoyl-CoA + Glycerol 3-phosphate => Coenzyme A + LPA(20:0/0:0); catalysed by Glycerol-3-phosphate acyltransferase 2, mitochondrial (Gpat2)
3. Transport: LPA(20:0/0:0) [Mitochondrial Outer Membrane] => LPA(20:0/0:0) [Endoplasmic Reticulum Membrane]
4. LPA(20:0/0:0) + Decanoyl-CoA => Coenzyme A + PA(20:0/10:0); catalysed by 1-acylglycerol-3-phosphate O-acyltransferase 1
5. Water + PA(20:0/10:0) => DG(20:0/10:0/0:0) + Phosphate; catalysed by Lipin 2
6. DG(20:0/10:0/0:0) + Decanoyl-CoA => Coenzyme A + TG(20:0/10:0/10:0); catalysed by Diacylglycerol O-acyltransferase (Dgat1)

Linked pathways:
Glycolysis via Dihydroxyacetone phosphate

Proteins:
Glycerol-3-phosphate dehydrogenase [NAD(+)] (Gpd1l, D3ZAP9); Glycerol-3-phosphate acyltransferase 2, mitochondrial (Gpat2, D3ZI76); 1-acylglycerol-3-phosphate O-acyltransferase 1; Lipin 2; Diacylglycerol O-acyltransferase 1 (Dgat1, Q9ERM3)

Metabolites:
Coenzyme A; DG(20:0/10:0/0:0); Decanoyl-CoA; Dihydroxyacetone phosphate; Eicosanoyl-CoA; Glycerol 3-phosphate; Hydrogen Ion; LPA(20:0/0:0); NAD; NADH; PA(20:0/10:0); Phosphate; TG(20:0/10:0/10:0); Water

Pathway: De Novo Triacylglycerol Biosynthesis TG(20:0/10:0/10:0) (SMP0104633, PW105674)